Terpenoid backbone biosynthesis - Flavobacteriaceae bacterium UJ101
KEGG pathway fbu00900
Organism: Flavobacteriaceae bacterium UJ101 (Prokaryotes > Bacteria > Bacteroidota > unclassified Flavobacteriaceae)
The steps and any description are KEGG's general ones. This genome's genes are matched to them by orthology.
Class: Metabolism > Metabolism of terpenoids and polyketides

## C10-C20 isoprenoid biosynthesis, bacteria (module M00364, complete in this genome)
1. Dimethylallyl diphosphate + Isopentenyl diphosphate => Geranyl diphosphate. Dimethylallyl diphosphate + Isopentenyl diphosphate <=> Diphosphate + Geranyl diphosphate (R01658, EC 2.5.1.1). Catalysed by geranylgeranyl diphosphate synthase, type II: idsA (UJ101_02643).
2. Geranyl diphosphate + Isopentenyl diphosphate => trans,trans-Farnesyl diphosphate. Geranyl diphosphate + Isopentenyl diphosphate <=> Diphosphate + trans,trans-Farnesyl diphosphate (R02003, EC 2.5.1.10). Catalysed by geranylgeranyl diphosphate synthase, type II: idsA.
3. trans,trans-Farnesyl diphosphate + Isopentenyl diphosphate => Geranylgeranyl diphosphate. trans,trans-Farnesyl diphosphate + Isopentenyl diphosphate <=> Diphosphate + Geranylgeranyl diphosphate (R02061, EC 2.5.1.29). Catalysed by geranylgeranyl diphosphate synthase, type II: idsA.

## C5 isoprenoid biosynthesis, mevalonate pathway (module M00095, partly present)
1. Acetyl-CoA <=> Acetoacetyl-CoA. 2 Acetyl-CoA <=> CoA + Acetoacetyl-CoA (R00238, EC 2.3.1.9). Catalysed by acetyl-CoA C-acetyltransferase: atoB (UJ101_01360).
2. Acetoacetyl-CoA + Acetyl-CoA => (S)-3-Hydroxy-3-methylglutaryl-CoA. Reaction R01978. No gene is listed for this step.
3. (S)-3-Hydroxy-3-methylglutaryl-CoA => (R)-Mevalonate. Reaction R02082. No gene is listed for this step.
4. (R)-Mevalonate => (R)-5-Phosphomevalonate. ATP + (R)-Mevalonate <=> ADP + (R)-5-Phosphomevalonate (R02245, EC 2.7.1.36). Catalysed by mevalonate kinase: MVK|mvaK1 (UJ101_01108).
5. (R)-5-Phosphomevalonate => (R)-5-Diphosphomevalonate. Reaction R03245. No gene is listed for this step.
6. (R)-5-Diphosphomevalonate => Isopentenyl diphosphate. ATP + (R)-5-Diphosphomevalonate <=> ADP + Orthophosphate + Isopentenyl diphosphate + CO2 (R01121, EC 4.1.1.33). Catalysed by diphosphomevalonate decarboxylase: MVD|mvaD (UJ101_01463).
7. Isopentenyl diphosphate <=> Dimethylallyl diphosphate (R01123, EC 5.3.3.2). Catalysed by isopentenyl-diphosphate Delta-isomerase: idi|IDI (UJ101_02175).

## Further reactions
  (S)-3-Hydroxy-3-methylglutaryl-CoA <=> (R)-Mevalonate. (R)-Mevalonate + CoA + 2 NAD+ <=> (S)-3-Hydroxy-3-methylglutaryl-CoA + 2 NADH + 2 H+ (R02081, EC 1.1.1.88). Catalysed by hydroxymethylglutaryl-CoA reductase: mvaA (UJ101_00631).
  D-Glyceraldehyde 3-phosphate + Pyruvate <=> 1-Deoxy-D-xylulose 5-phosphate. Pyruvate + D-Glyceraldehyde 3-phosphate <=> 1-Deoxy-D-xylulose 5-phosphate + CO2 (R05636, EC 2.2.1.7). Catalysed by 1-deoxy-D-xylulose-5-phosphate synthase: dxs (UJ101_01675).
  trans,trans-Farnesyl diphosphate => di-trans,poly-cis-Undecaprenyl diphosphate. trans,trans-Farnesyl diphosphate + 8 Isopentenyl diphosphate <=> di-trans,poly-cis-Undecaprenyl diphosphate + 8 Diphosphate (R06447, EC 2.5.1.31). Catalysed by undecaprenyl diphosphate synthase: uppS (UJ101_00930).
  trans,trans-Farnesyl diphosphate => all-trans-Octaprenyl diphosphate. trans,trans-Farnesyl diphosphate + 5 Isopentenyl diphosphate <=> all-trans-Octaprenyl diphosphate + 5 Diphosphate (R09248, EC 2.5.1.90). Catalysed by octaprenyl-diphosphate synthase: ispB (UJ101_00809).

## Modules complete in this genome
  C10-C20 isoprenoid biosynthesis, bacteria (M00364)
